Glutathione metabolism - Tissierella sp. Yu-01
KEGG pathway tis00480
Organism: Tissierella sp. Yu-01 (Prokaryotes > Bacteria > other Bacillota > Tissierella)
Genes are placed on KEGG's reference pathway by orthology. The organism may not use every step.
Class: Metabolism > Metabolism of other amino acids

Reactions
- L-Glutamate => gamma-L-Glutamyl-L-cysteine. ATP + L-Glutamate + L-Cysteine <=> ADP + Orthophosphate + gamma-L-Glutamyl-L-cysteine (R00894, EC 6.3.2.2). Catalysed by glutamate---cysteine ligase: P3962_10750.
- Cys-Gly => Glycine + L-Cysteine. Cys-Gly + H2O <=> L-Cysteine + Glycine (R00899, EC 3.4.13.-). Catalysed by dipeptidase D: P3962_02100, P3962_05355.
- R-S-Cysteinylglycine => S-Substituted L-cysteine + Glycine. R-S-Cysteinylglycine + H2O <=> S-Substituted L-cysteine + Glycine (R04951, EC 3.4.13.-). Catalysed by dipeptidase D: P3962_02100, P3962_05355.
- Putrescine => Spermidine. S-Adenosylmethioninamine + Putrescine <=> 5'-Methylthioadenosine + Spermidine (R01920, EC 2.5.1.16). Catalysed by spermidine synthase: speE (P3962_12855).
- Cadaverine => Aminopropylcadaverine. S-Adenosylmethioninamine + Cadaverine <=> 5'-Methylthioadenosine + Aminopropylcadaverine (R08359, EC 2.5.1.16). Catalysed by spermidine synthase: speE.
